Nucleotide Salvage Pathway in an organism or community that the file does not name
Subsystem of lane821s003035_bin.1.p (franciscozorrilla/soil_auxo), a genome-scale metabolic model of an organism or community that the file does not name. It holds 100 reactions and 63 genes.
The model file names no subsystems; reactions are grouped by the subsystem or pathway that their identifiers have in BiGG, VMH, KEGG or MetaCyc, so a group may be only a fragment of its pathway.

reaction | equation | compartment | EC | gene rule | PMID
23PDE2pp: 2',3'-cyclic-nucleotide phosphodiesterase (UMP) (periplasm) | 2',3'-Cyclic UMP + H2O => 3 UMP + H+ | periplasm | 3.1.4.16 | NODE_1_length_1547047_cov_986_860280_751 | -
3NTD2pp: 3'-nucleotidase (UMP) (periplasm) | 3 UMP + H2O => Phosphate + Uridine | periplasm | 3.1.3.6 | NODE_1_length_1547047_cov_986_860280_751 | -
23PDE4pp: 2',3'-cyclic-nucleotide phosphodiesterase (CMP) (periplasm) | 2',3'-Cyclic CMP + H2O => 3 CMP + H+ | periplasm | 3.1.4.16 | NODE_1_length_1547047_cov_986_860280_751 | -
3NTD4pp: 3'-nucleotidase (CMP) (periplasm) | 3 CMP + H2O => Cytidine + Phosphate | periplasm | 3.1.3.6 | NODE_1_length_1547047_cov_986_860280_751 | -
23PDE7pp: 2',3'-cyclic-nucleotide phosphodiesterase (AMP) (periplasm) | 2',3'-Cyclic AMP + H2O => 3 AMP + H+ | periplasm | 3.1.4.16 | NODE_1_length_1547047_cov_986_860280_751 | -
3NTD7pp: 3'-nucleotidase (AMP) (periplasm) | 3 AMP + H2O => Adenosine + Phosphate | periplasm | 3.1.3.6 | NODE_1_length_1547047_cov_986_860280_751 | -
23PDE9pp: 2',3'-cyclic-nucleotide phosphodiesterase (GMP) (periplasm) | 2',3'-Cyclic GMP + H2O => Guanosine 3 phosphate + H+ | periplasm | 3.1.4.16 | NODE_1_length_1547047_cov_986_860280_751 | -
3NTD9pp: 3'-nucleotidase (GMP) (periplasm) | Guanosine 3 phosphate + H2O => Guanosine + Phosphate | periplasm | 3.1.3.6 | NODE_1_length_1547047_cov_986_860280_751 | -
ADK1: Adenylate kinase | AMP + ATP <=> 2 ADP | cytosol | 2.7.4.3 | NODE_12_length_58431_cov_29_568821_20 | -
ADNCYC: Adenylate cyclase | ATP => CAMP + Diphosphate | cytosol | 4.6.1.1 | - | -
PDE1: 3',5'-cyclic-nucleotide phosphodiesterase | CAMP + H2O => AMP + H+ | cytosol | 3.1.4.17, 3.1.4.53 | NODE_1_length_1547047_cov_986_860280_889 | -
ADPRDP: ADPribose diphosphatase | ADPribose + H2O => AMP + 2 H+ + Alpha-D-Ribose 5-phosphate | cytosol | 3.6.1.13 | NODE_1_length_1547047_cov_986_860280_717 or NODE_1_length_1547047_cov_986_860280_780 or NODE_2_length_1068997_cov_945_179723_194 | -
ATPHs: ATP amine hydrolysis (spontaneous) | ATP + H2O + H+ => ITP + Ammonium | cytosol | 3.5.4.17, 3.5.4.18 | none (spontaneous) | -
ADK4: Adentylate kinase (ITP) | AMP + ITP <=> ADP + IDP | cytosol | - | - | -
NTP10: Nucleoside-triphosphatase (ITP) | H2O + ITP => H+ + IDP + Phosphate | cytosol | 3.6.1.5 | NODE_1_length_1547047_cov_986_860280_1018 or NODE_1_length_1547047_cov_986_860280_191 | -
NTPP9: Nucleoside triphosphate pyrophosphorylase (itp) | H2O + ITP => H+ + IMP + Diphosphate | cytosol | 3.6.1.-, 3.6.1.8, 3.6.1.9 | NODE_14_length_48503_cov_1393_129848_22 or NODE_1_length_1547047_cov_986_860280_399 | -
CSND: Cytosine deaminase | Cytosine + H2O + H+ => Ammonium + Uracil | cytosol | 3.5.4.1 | NODE_1_length_1547047_cov_986_860280_389 | -
DURIPP: Deoxyuridine phosphorylase | Deoxyuridine + Phosphate <=> 2-Deoxy-D-ribose 1-phosphate + Uracil | cytosol | 2.4.2.1, 2.4.2.2, 2.4.2.3, 2.4.2.4 | NODE_2_length_1068997_cov_945_179723_1054 | -
PUNP2: Purine-nucleoside phosphorylase (Deoxyadenosine) | Deoxyadenosine + Phosphate <=> 2-Deoxy-D-ribose 1-phosphate + Adenine | cytosol | 2.4.2.1 | NODE_1_length_1547047_cov_986_860280_788 or NODE_2_length_1068997_cov_945_179723_687 | -
PUNP4: Purine-nucleoside phosphorylase (Deoxyguanosine) | Deoxyguanosine + Phosphate <=> 2-Deoxy-D-ribose 1-phosphate + Guanine | cytosol | 2.4.2.1, 2.4.2.4 | NODE_1_length_1547047_cov_986_860280_788 or NODE_2_length_1068997_cov_945_179723_687 | -
PUNP6: Purine-nucleoside phosphorylase (Deoxyinosine) | Deoxyinosine + Phosphate <=> 2-Deoxy-D-ribose 1-phosphate + Hypoxanthine | cytosol | 2.4.2.1, 2.4.2.4 | NODE_1_length_1547047_cov_986_860280_788 or NODE_2_length_1068997_cov_945_179723_687 | -
TMDPP: Thymidine phosphorylase | Phosphate + Thymidine <=> 2-Deoxy-D-ribose 1-phosphate + Thymine | cytosol | 2.4.2.2, 2.4.2.4 | NODE_2_length_1068997_cov_945_179723_1054 | -
HXPRT: Hypoxanthine phosphoribosyltransferase (Hypoxanthine) | Hypoxanthine + 5-Phospho-alpha-D-ribose 1-diphosphate => IMP + Diphosphate | cytosol | 2.4.2.8 | NODE_14_length_48503_cov_1393_129848_14 or NODE_1_length_1547047_cov_986_860280_60 | -
PUNP5: Purine-nucleoside phosphorylase (Inosine) | Inosine + Phosphate <=> Hypoxanthine + Alpha-D-Ribose 1-phosphate | cytosol | 2.4.2.1, 2.4.2.15 | NODE_1_length_1547047_cov_986_860280_788 or NODE_2_length_1068997_cov_945_179723_687 | -
PUNP1: Purine-nucleoside phosphorylase (Adenosine) | Adenosine + Phosphate <=> Adenine + Alpha-D-Ribose 1-phosphate | cytosol | 2.4.2.1 | NODE_1_length_1547047_cov_986_860280_788 or NODE_2_length_1068997_cov_945_179723_687 | -
ADD: Adenine deaminase | Adenine + H2O + H+ => Hypoxanthine + Ammonium | cytosol | 3.5.4.2 | NODE_1_length_1547047_cov_986_860280_1467 or NODE_3_length_846131_cov_785_661215_79 | -
ADPT: Adenine phosphoribosyltransferase | Adenine + 5-Phospho-alpha-D-ribose 1-diphosphate => AMP + Diphosphate | cytosol | 2.4.2.7, 2.4.2.8 | NODE_1_length_1547047_cov_986_860280_468 | -
PUNP3: Purine-nucleoside phosphorylase (Guanosine) | Guanosine + Phosphate <=> Guanine + Alpha-D-Ribose 1-phosphate | cytosol | 2.4.2.1, 2.4.2.15 | NODE_1_length_1547047_cov_986_860280_788 or NODE_2_length_1068997_cov_945_179723_687 | -
GUAPRT: Guanine phosphoribosyltransferase | Guanine + 5-Phospho-alpha-D-ribose 1-diphosphate => GMP + Diphosphate | cytosol | 2.4.2.22, 2.4.2.7, 2.4.2.8 | NODE_14_length_48503_cov_1393_129848_14 or NODE_1_length_1547047_cov_986_860280_60 | -
GK1: Guanylate kinase (GMP:ATP) | ATP + GMP <=> ADP + GDP | cytosol | 2.7.4.8 | NODE_1_length_1547047_cov_986_860280_1008 | -
NTD9: 5'-nucleotidase (GMP) | GMP + H2O => Guanosine + Phosphate | cytosol | 3.1.3.5 | NODE_1_length_1547047_cov_986_860280_751 | -
PUNP7: Purine-nucleoside phosphorylase (Xanthosine) | Phosphate + Xanthosine <=> Alpha-D-Ribose 1-phosphate + Xanthine | cytosol | 2.4.2.-, 2.4.2.1 | NODE_1_length_1547047_cov_986_860280_788 or NODE_2_length_1068997_cov_945_179723_687 | -
PYNP2r: Pyrimidine-nucleoside phosphorylase (uracil) | Phosphate + Uridine <=> Alpha-D-Ribose 1-phosphate + Uracil | cytosol | 2.4.2.2, 2.4.2.3 | NODE_2_length_1068997_cov_945_179723_1054 | -
UPPRT: Uracil phosphoribosyltransferase | 5-Phospho-alpha-D-ribose 1-diphosphate + Uracil => Diphosphate + UMP | cytosol | 2.4.2.9 | NODE_1_length_1547047_cov_986_860280_988 or NODE_4_length_442511_cov_1292_584951_45 | -
NTD2: 5'-nucleotidase (UMP) | H2O + UMP => Phosphate + Uridine | cytosol | 3.1.3.5 | NODE_1_length_1547047_cov_986_860280_1564 or NODE_1_length_1547047_cov_986_860280_751 | -
URIK1: Uridine kinase  ATPUridine | ATP + Uridine => ADP + H+ + UMP | cytosol | 2.7.1.213, 2.7.1.48 | NODE_1_length_1547047_cov_986_860280_495 | -
UMPK: UMP kinase | ATP + UMP <=> ADP + UDP | cytosol | 2.7.4.14, 2.7.4.22, 2.7.4.4 | NODE_1_length_1547047_cov_986_860280_1054 or NODE_2_length_1068997_cov_945_179723_720 or NODE_2_length_1068997_cov_945_179723_975 | -
URIK2: Uridine kinase (GTP:Uridine) | GTP + Uridine => GDP + H+ + UMP | cytosol | 2.7.1.48 | NODE_1_length_1547047_cov_986_860280_495 | -
XPPT: Xanthine phosphoribosyltransferase | 5-Phospho-alpha-D-ribose 1-diphosphate + Xanthine => Diphosphate + Xanthosine 5'-phosphate | cytosol | 2.4.2.22, 2.4.2.8 | NODE_14_length_48503_cov_1393_129848_32 or NODE_2_length_1068997_cov_945_179723_790 | -
NTD10: 5'-nucleotidase (XMP) | H2O + Xanthosine 5'-phosphate => Phosphate + Xanthosine | cytosol | 3.1.3.5 | NODE_1_length_1547047_cov_986_860280_751 | -
CYTK1: Cytidylate kinase (CMP) | ATP + CMP <=> ADP + CDP | cytosol | 2.7.4.14, 2.7.4.25 | NODE_2_length_1068997_cov_945_179723_720 | -
NDPK3: Nucleoside-diphosphate kinase (ATP:CDP) | ATP + CDP <=> ADP + CTP | cytosol | 2.7.4.6 | NODE_2_length_1068997_cov_945_179723_739 | -
NTP5: Nucleoside-triphosphatase (CTP) | CTP + H2O => CDP + H+ + Phosphate | cytosol | 3.6.1.15, 3.6.1.5 | NODE_1_length_1547047_cov_986_860280_1018 | -
RNDR3: Ribonucleoside-diphosphate reductase (CDP) | CDP + Reduced thioredoxin => DCDP + H2O + Oxidized thioredoxin | cytosol | 1.17.4.1 | NODE_1_length_1547047_cov_986_860280_192 or NODE_3_length_846131_cov_785_661215_754 or NODE_4_length_442511_cov_1292_584951_348 or NODE_5_length_303831_cov_1183_201479_106 or (NODE_2_length_1068997_cov_945_179723_569 and NODE_2_length_1068997_cov_945_179723_570 and NODE_2_length_1068997_cov_945_179723_572) | -
CYTK2: Cytidylate kinase (dCMP) | ATP + DCMP <=> ADP + DCDP | cytosol | 2.7.4.13, 2.7.4.14, 2.7.4.25 | NODE_2_length_1068997_cov_945_179723_720 | -
NDPK7: Nucleoside-diphosphate kinase (ATP:dCDP) | ATP + DCDP <=> ADP + DCTP | cytosol | 2.7.4.6 | NODE_2_length_1068997_cov_945_179723_739 | -
NTPP3: Nucleoside triphosphate pyrophosphorylase (dctp) | DCTP + H2O => DCMP + H+ + Diphosphate | cytosol | 3.6.1.12, 3.6.1.65, 3.6.1.9 | NODE_14_length_48503_cov_1393_129848_22 or NODE_23_length_16058_cov_78_828421_7 or NODE_2_length_1068997_cov_945_179723_991 or NODE_4_length_442511_cov_1292_584951_208 or NODE_5_length_303831_cov_1183_201479_95 | -
NTD3: 5'-nucleotidase (dCMP) | DCMP + H2O => Deoxycytidine + Phosphate | cytosol | 3.1.3.5, 3.1.3.89 | NODE_1_length_1547047_cov_986_860280_751 | -
DCYTD: Deoxycytidine deaminase | Deoxycytidine + H2O + H+ => Deoxyuridine + Ammonium | cytosol | 3.5.4.5 | NODE_1_length_1547047_cov_986_860280_569 | -
DURIK1: Deoxyuridine kinase (ATP:Deoxyuridine) | ATP + Deoxyuridine => ADP + DUMP + H+ | cytosol | 2.7.1.145, 2.7.1.21 | NODE_4_length_442511_cov_1292_584951_30 | -
NTD1: 5'-nucleotidase (dUMP) | DUMP + H2O => Deoxyuridine + Phosphate | cytosol | 3.1.3.5, 3.1.3.89 | NODE_1_length_1547047_cov_986_860280_1564 or NODE_1_length_1547047_cov_986_860280_751 | -
URIDK2r: Uridylate kinase (dUMP) | ATP + DUMP <=> ADP + DUDP | cytosol | 2.7.4.13, 2.7.4.4, 2.7.4.9 | NODE_2_length_1068997_cov_945_179723_975 | -
NDPK6: Nucleoside-diphosphate kinase (ATP:dUDP) | ATP + DUDP <=> ADP + DUTP | cytosol | 2.7.4.6 | NODE_2_length_1068997_cov_945_179723_739 | -
DUTPDP: DUTP diphosphatase | DUTP + H2O => DUMP + H+ + Diphosphate | cytosol | 3.6.1.-, 3.6.1.23, 3.6.1.9 | NODE_23_length_16058_cov_78_828421_7 | -
NTPP4: Nucleoside triphosphate pyrophosphorylase (ctp) | CTP + H2O => CMP + H+ + Diphosphate | cytosol | 3.6.1.65, 3.6.1.8, 3.6.1.9 | NODE_14_length_48503_cov_1393_129848_22 or NODE_2_length_1068997_cov_945_179723_991 or NODE_4_length_442511_cov_1292_584951_208 or NODE_5_length_303831_cov_1183_201479_95 | -
RNTR3: Ribonucleoside triphosphate reductase  CTP | CTP + Reduced thioredoxin => DCTP + H2O + Oxidized thioredoxin | cytosol | 1.17.4.2 | NODE_1_length_1547047_cov_986_860280_1350 or NODE_1_length_1547047_cov_986_860280_192 or NODE_3_length_846131_cov_785_661215_754 | -
RNTR3c: Ribonucleoside-triphosphate reductase (CTP) (flavodoxin) | CTP + Flavodoxin (reduced) - obsolete => DCTP + Flavodoxin (oxidized) - obsolete + H2O | cytosol | - | NODE_1_length_1547047_cov_986_860280_1351 or NODE_27_length_13964_cov_71_215237_4 | -
DGUNC: Diguanylate cyclase | 2 GTP => Cyclic diguanosine monophosphate + 2 Diphosphate | cytosol | - | NODE_1_length_1547047_cov_986_860280_832 or NODE_24_length_15633_cov_51_202237_13 or NODE_3_length_846131_cov_785_661215_121 or NODE_3_length_846131_cov_785_661215_122 or NODE_4_length_442511_cov_1292_584951_11 or NODE_4_length_442511_cov_1292_584951_58 or NODE_6_length_257854_cov_816_621630_203 or NODE_8_length_142857_cov_1453_311157_49 | -
GTPHs: GTP amine hydrolysis (spontaneous) | GTP + H2O + H+ => Ammonium + XTP | cytosol | - | none (spontaneous) | -
NTPP11: Nucleoside triphosphate pyrophosphorylase (xtp) | H2O + XTP => H+ + Diphosphate + Xanthosine 5'-phosphate | cytosol | 3.6.1.-, 3.6.1.66 | NODE_1_length_1547047_cov_986_860280_399 | -
LDGUNPD: Linear diguanylate phosphodiesterase | 5-Phosphoguanylyl(3->5)guanosine + H2O => 2 GMP + H+ | cytosol | - | - | -
NDPK1: Nucleoside-diphosphate kinase (ATP:GDP) | ATP + GDP <=> ADP + GTP | cytosol | 2.7.4.6 | NODE_2_length_1068997_cov_945_179723_739 | -
NDPK2: Nucleoside-diphosphate kinase (ATP:UDP) | ATP + UDP <=> ADP + UTP | cytosol | 2.7.4.6 | NODE_2_length_1068997_cov_945_179723_739 | -
NTPP8: Nucleoside triphosphate pyrophosphorylase (utp) | H2O + UTP => H+ + Diphosphate + UMP | cytosol | 3.6.1.8, 3.6.1.9 | NODE_14_length_48503_cov_1393_129848_22 | -
RNTR4: Ribonucleoside triphosphate reductase  UTP | Reduced thioredoxin + UTP => DUTP + H2O + Oxidized thioredoxin | cytosol | 1.17.4.2 | NODE_1_length_1547047_cov_986_860280_1350 or NODE_1_length_1547047_cov_986_860280_192 or NODE_3_length_846131_cov_785_661215_754 | -
RNTR4c: Ribonucleoside-triphosphate reductase (UTP) (flavodoxin) | Flavodoxin (reduced) - obsolete + UTP => DUTP + Flavodoxin (oxidized) - obsolete + H2O | cytosol | - | NODE_1_length_1547047_cov_986_860280_1351 or NODE_27_length_13964_cov_71_215237_4 | -
NNATr: Nicotinate-nucleotide adenylyltransferase | ATP + H+ + Nicotinate D-ribonucleotide <=> Deamino-NAD+ + Diphosphate | cytosol | 2.7.7.1, 2.7.7.18 | NODE_1_length_1547047_cov_986_860280_538 | -
NTD4: 5'-nucleotidase (CMP) | CMP + H2O => Cytidine + Phosphate | cytosol | 3.1.3.5, 3.1.3.91 | NODE_1_length_1547047_cov_986_860280_751 | -
CYTD: Cytidine deaminase | Cytidine + H2O + H+ => Ammonium + Uridine | cytosol | 3.5.4.5 | NODE_1_length_1547047_cov_986_860280_569 | -
CYTDK1: ATP:cytidine 5'-phosphotransferase | ATP + Cytidine => ADP + CMP + H+ | cytosol | 2.7.1.213, 2.7.1.48 | NODE_1_length_1547047_cov_986_860280_495 | -
CYTDK2: Cytidine kinase (GTP) | Cytidine + GTP => CMP + GDP + H+ | cytosol | 2.7.1.213, 2.7.1.48 | NODE_1_length_1547047_cov_986_860280_495 | -
NTD7: 5'-nucleotidase (AMP) | AMP + H2O => Adenosine + Phosphate | cytosol | 3.1.3.5 | NODE_1_length_1547047_cov_986_860280_751 | -
ADNK1: Adenosine kinase | Adenosine + ATP => ADP + AMP + H+ | cytosol | 2.7.1.20, 2.7.1.74 | NODE_25_length_14893_cov_105_312163_8 | -
NTP3: Nucleoside-triphosphatase (GTP) | GTP + H2O => GDP + H+ + Phosphate | cytosol | 3.6.1.15, 3.6.1.5, 3.6.5.1, 3.6.5.2, 3.6.5.3, 3.6.5.4, 3.6.5.5, 3.6.5.6 | NODE_1_length_1547047_cov_986_860280_1018 | -
NTPP2: Nucleoside triphosphate pyrophosphorylase (gtp) | GTP + H2O => GMP + H+ + Diphosphate | cytosol | 3.6.1.-, 3.6.1.8, 3.6.1.9 | NODE_14_length_48503_cov_1393_129848_22 or NODE_1_length_1547047_cov_986_860280_1394 or NODE_1_length_1547047_cov_986_860280_93 or NODE_5_length_303831_cov_1183_201479_176 | -
NTPP6: Nucleoside triphosphate pyrophosphorylase (atp) | ATP + H2O => AMP + H+ + Diphosphate | cytosol | 3.6.1.8, 3.6.1.9 | NODE_14_length_48503_cov_1393_129848_22 | -
RNDR1: Ribonucleoside-diphosphate reductase (ADP) | ADP + Reduced thioredoxin => DADP + H2O + Oxidized thioredoxin | cytosol | 1.17.4.1 | NODE_1_length_1547047_cov_986_860280_192 or NODE_3_length_846131_cov_785_661215_754 or NODE_4_length_442511_cov_1292_584951_348 or NODE_5_length_303831_cov_1183_201479_106 or (NODE_2_length_1068997_cov_945_179723_569 and NODE_2_length_1068997_cov_945_179723_570 and NODE_2_length_1068997_cov_945_179723_572) | -
DADK: Deoxyadenylate kinase | ATP + DAMP <=> ADP + DADP | cytosol | 2.7.4.11, 2.7.4.13, 2.7.4.3 | NODE_12_length_58431_cov_29_568821_20 | -
NDPK8: Nucleoside-diphosphate kinase (ATP:dADP) | ATP + DADP <=> ADP + DATP | cytosol | 2.7.4.6 | NODE_2_length_1068997_cov_945_179723_739 | -
DATPHs: DATP amine hydrolysis (spontaneous) | DATP + H2O + H+ => DITP(4-) + Ammonium | cytosol | - | none (spontaneous) | -
NTPP10: Nucleoside triphosphate pyrophosphorylase (ditp) | DITP(4-) + H2O => DIMP C10H12N4O7P + H+ + Diphosphate | cytosol | 3.6.1.-, 3.6.1.66 | NODE_14_length_48503_cov_1393_129848_22 or NODE_1_length_1547047_cov_986_860280_399 | -
NTD12: 5'-nucleotidase (dIMP) | DIMP C10H12N4O7P + H2O => Deoxyinosine + Phosphate | cytosol | - | - | -
NTPP5: Nucleoside triphosphate pyrophosphorylase (datp) | DATP + H2O => DAMP + H+ + Diphosphate | cytosol | 3.6.1.19, 3.6.1.9 | NODE_14_length_48503_cov_1393_129848_22 or NODE_1_length_1547047_cov_986_860280_1506 or NODE_2_length_1068997_cov_945_179723_225 or NODE_3_length_846131_cov_785_661215_434 | -
NTD6: 5'-nucleotidase (dAMP) | DAMP + H2O => Deoxyadenosine + Phosphate | cytosol | 3.1.3.5, 3.1.3.89 | NODE_1_length_1547047_cov_986_860280_751 | -
RNDR2: Ribonucleoside-diphosphate reductase (GDP) | GDP + Reduced thioredoxin => DGDP + H2O + Oxidized thioredoxin | cytosol | 1.17.4.1 | NODE_1_length_1547047_cov_986_860280_192 or NODE_3_length_846131_cov_785_661215_754 or NODE_4_length_442511_cov_1292_584951_348 or NODE_5_length_303831_cov_1183_201479_106 or (NODE_2_length_1068997_cov_945_179723_569 and NODE_2_length_1068997_cov_945_179723_570 and NODE_2_length_1068997_cov_945_179723_572) | -
DGK1: Deoxyguanylate kinase (dGMP:ATP) | ATP + DGMP <=> ADP + DGDP | cytosol | 2.7.4.12, 2.7.4.13, 2.7.4.8 | NODE_1_length_1547047_cov_986_860280_1008 | -
NDPK5: Nucleoside-diphosphate kinase (ATP:dGDP) | ATP + DGDP <=> ADP + DGTP | cytosol | 2.7.4.6 | NODE_2_length_1068997_cov_945_179723_739 | -
NTPP1: Nucleoside triphosphate pyrophosphorylase (dgtp) | DGTP + H2O => DGMP + H+ + Diphosphate | cytosol | 3.6.1.-, 3.6.1.19, 3.6.1.9 | NODE_14_length_48503_cov_1393_129848_22 or NODE_1_length_1547047_cov_986_860280_1394 or NODE_1_length_1547047_cov_986_860280_93 or NODE_5_length_303831_cov_1183_201479_176 | -
NTD8: 5'-nucleotidase (dGMP) | DGMP + H2O => Deoxyguanosine + Phosphate | cytosol | 3.1.3.5, 3.1.3.89 | NODE_1_length_1547047_cov_986_860280_751 | -
RNDR4: Ribonucleoside-diphosphate reductase (UDP) | Reduced thioredoxin + UDP => DUDP + H2O + Oxidized thioredoxin | cytosol | 1.17.4.1 | NODE_1_length_1547047_cov_986_860280_192 or NODE_3_length_846131_cov_785_661215_754 or NODE_4_length_442511_cov_1292_584951_348 or NODE_5_length_303831_cov_1183_201479_106 or (NODE_2_length_1068997_cov_945_179723_569 and NODE_2_length_1068997_cov_945_179723_570 and NODE_2_length_1068997_cov_945_179723_572) | -
RNTR1: Ribonucleoside triphosphate reductase  ATP | ATP + Reduced thioredoxin => DATP + H2O + Oxidized thioredoxin | cytosol | 1.17.4.2 | NODE_1_length_1547047_cov_986_860280_1350 or NODE_1_length_1547047_cov_986_860280_192 or NODE_3_length_846131_cov_785_661215_754 | -
RNTR1c: Ribonucleoside-triphosphate reductase (ATP) (flavodoxin) | ATP + Flavodoxin (reduced) - obsolete => DATP + Flavodoxin (oxidized) - obsolete + H2O | cytosol | - | NODE_1_length_1547047_cov_986_860280_1351 or NODE_27_length_13964_cov_71_215237_4 | -
RNTR2: Ribonucleoside triphosphate reductase  GTP | GTP + Reduced thioredoxin => DGTP + H2O + Oxidized thioredoxin | cytosol | 1.17.4.2 | NODE_1_length_1547047_cov_986_860280_1350 or NODE_1_length_1547047_cov_986_860280_192 or NODE_3_length_846131_cov_785_661215_754 | -
RNTR2c: Ribonucleoside-triphosphate reductase (GTP) (flavodoxin) | Flavodoxin (reduced) - obsolete + GTP => DGTP + Flavodoxin (oxidized) - obsolete + H2O | cytosol | - | NODE_1_length_1547047_cov_986_860280_1351 or NODE_27_length_13964_cov_71_215237_4 | -
DTMPK: DTMP kinase | ATP + DTMP <=> ADP + DTDP | cytosol | 2.7.4.12, 2.7.4.13, 2.7.4.9 | NODE_14_length_48503_cov_1393_129848_48 | -
NDPK4: Nucleoside-diphosphate kinase (ATP:dTDP) | ATP + DTDP <=> ADP + DTTP | cytosol | 2.7.4.6 | NODE_2_length_1068997_cov_945_179723_739 | -
NTPP7: Nucleoside triphosphate pyrophosphorylase (dttp) | DTTP + H2O => DTMP + H+ + Diphosphate | cytosol | 3.6.1.19, 3.6.1.9 | NODE_14_length_48503_cov_1393_129848_22 or NODE_23_length_16058_cov_78_828421_7 | -
NTD5: 5'-nucleotidase (dTMP) | DTMP + H2O => Phosphate + Thymidine | cytosol | 3.1.3.35, 3.1.3.5, 3.1.3.89 | NODE_1_length_1547047_cov_986_860280_1564 or NODE_1_length_1547047_cov_986_860280_751 | -
TMDK1: Thymidine kinase (ATP:thymidine) | ATP + Thymidine => ADP + DTMP + H+ | cytosol | 2.7.1.145, 2.7.1.21 | NODE_4_length_442511_cov_1292_584951_30 | -
PYK6: RE2954 | DTDP + H+ + Phosphoenolpyruvate => DTTP + Pyruvate | cytosol | - | - | -